Membrane Lipid Metabolism in Bacillus subtilis subsp. subtilis str. 168
Subsystem of xh1_transposed_filled_constrained (YahyaFarooqi/AntiGEM), a genome-scale metabolic model of Bacillus subtilis subsp. subtilis str. 168. It holds 17 reactions and 10 genes.
The model file names no subsystems; reactions are grouped by the subsystem or pathway that their identifiers have in BiGG, VMH, KEGG or MetaCyc, so a group may be only a fragment of its pathway.

reaction | equation | compartment | EC | gene rule | PMID
Acetyl-CoA C-acyltransferase (butanoyl-CoA) (r) | Acetyl-CoA + Butanoyl-CoA <-> 3-Oxohexanoyl-CoA + CoA | cytosol | 2.3.1.9, 2.3.1.16 | fadA [BSU32830] | -
3-hydroxyacyl-CoA dehydrogenase (3-oxohexanoyl-CoA) | 3-Oxohexanoyl-CoA + H+ + NADH <-> (S)-3-Hydroxyhexanoyl-CoA + NAD+ | cytosol | 1.1.1.35, 1.1.1.211 | fadN [BSU32840] | -
3-hydroxyacyl-CoA dehydratase (3-hydroxyhexanoyl-CoA) | (S)-3-Hydroxyhexanoyl-CoA <-> H2O + Trans-Hex-2-enoyl-CoA | cytosol | 4.2.1.17, 4.2.1.74 | fadB [BSU28540] or ldeF [BSU18220] | -
Acetyl-CoA C-acyltransferase (hexanoyl-CoA) (r) | Acetyl-CoA + Hexanoyl-CoA (n-C6:0CoA) <-> 3-Oxooctanoyl-CoA + CoA | cytosol | 2.3.1.9 | fadA [BSU32830] | -
3-hydroxyacyl-CoA dehydrogenase (3-oxooctanoyl-CoA) | 3-Oxooctanoyl-CoA + H+ + NADH <-> (S)-3-Hydroxyoctanoyl-CoA + NAD+ | cytosol | 1.1.1.35, 1.1.1.211 | fadN [BSU32840] | -
3-hydroxyacyl-CoA dehydratase (3-hydroxyoctanoyl-CoA) | (S)-3-Hydroxyoctanoyl-CoA <-> H2O + Trans-Oct-2-enoyl-CoA | cytosol | 4.2.1.17, 4.2.1.74 | ldeF [BSU18220] or fadB [BSU28540] | -
Acetyl-CoA C-acyltransferase (octanoyl-CoA) (r) | Acetyl-CoA + Octanoyl-CoA (n-C8:0CoA) <-> 3-Oxodecanoyl-CoA + CoA | cytosol | 2.3.1.9, 2.3.1.16 | fadA [BSU32830] | -
3-hydroxyacyl-CoA dehydrogenase (3-oxodecanoyl-CoA) | 3-Oxodecanoyl-CoA + H+ + NADH <-> (S)-3-Hydroxydecanoyl-CoA + NAD+ | cytosol | 1.1.1.35, 1.1.1.211 | fadN [BSU32840] | -
3-hydroxyacyl-CoA dehydratase (3-hydroxydecanoyl-CoA) | (S)-3-Hydroxydecanoyl-CoA <-> Trans-Dec-2-enoyl-CoA + H2O | cytosol | 4.2.1.17, 4.2.1.74 | ldeF [BSU18220] or fadB [BSU28540] | -
Acetyl-CoA C-acyltransferase (tetradecanoyl-CoA) (r) | Acetyl-CoA + Tetradecanoyl-CoA (n-C14:0CoA) <-> 3-Oxohexadecanoyl-CoA + CoA | cytosol | 2.3.1.9, 2.3.1.16, 2.3.1.155 | fadA [BSU32830] | -
3-hydroxyacyl-CoA dehydrogenase (3-oxohexadecanoyl-CoA) | 3-Oxohexadecanoyl-CoA + H+ + NADH <-> (S)-3-Hydroxyhexadecanoyl-CoA + NAD+ | cytosol | 1.1.1.35, 1.1.1.211 | fadN [BSU32840] | -
3-hydroxyacyl-CoA dehydratase (3-hydroxyhexadecanoyl-CoA) | (S)-3-Hydroxyhexadecanoyl-CoA <-> H2O + Trans-Hexadec-2-enoyl-CoA | cytosol | 4.2.1.17, 4.2.1.74 | ldeF [BSU18220] or fadB [BSU28540] | -
Acetyl-CoA C-acetyltransferase | 2 Acetyl-CoA <-> Acetoacetyl-CoA + CoA | cytosol | 2.3.1.9 | mmgA [BSU24170] | -
Acetyl-CoA carboxylase | Acetyl-CoA + ATP + Bicarbonate -> ADP + H+ + Malonyl CoA + Phosphate | cytosol | 6.4.1.2 | accA [BSU29200] and accD [BSU29210] and accB [BSU24350] and accC [BSU24340] and birA [BSU22440] | -
3-hydroxyacyl-CoA dehydrogenase (3-oxododecanoyl-CoA) | 3-Oxododecanoyl-CoA + H+ + NADH <-> (S)-3-Hydroxydodecanoyl-CoA + NAD+ | cytosol | 1.1.1.35, 1.1.1.211 | fadN [BSU32840] | -
3-hydroxyacyl-CoA dehydrogenase (3-oxotetradecanoyl-CoA) | 3-Oxotetradecanoyl-CoA + H+ + NADH <-> (S)-3-Hydroxytetradecanoyl-CoA + NAD+ | cytosol | 1.1.1.35, 1.1.1.211 | fadN [BSU32840] | -
3-hydroxyacyl-CoA dehydratase (3-hydroxytetradecanoyl-CoA) | (S)-3-Hydroxytetradecanoyl-CoA <-> H2O + Trans-Tetradec-2-enoyl-CoA | cytosol | 4.2.1.17, 4.2.1.74 | ldeF [BSU18220] or fadB [BSU28540] | -

Genes: fadA, mmgA, accA, accD, accB, accC, birA, fadN, fadB, ldeF